One subsystem of KBase model GCF_001281045.1, a genome-scale metabolic model of Spiroplasma cantharicola: 3 reactions and 4 genes.
The model file names no subsystems; reactions are grouped by the subsystem or pathway that their identifiers have in BiGG, VMH, KEGG or MetaCyc, so a group may be only a fragment of its pathway.

1. ATP:D-fructose-6-phosphate 1-phosphotransferase, EC 2.7.1.11
   ATP + D-fructose-6-phosphate <=> ADP + H+ + D-fructose-1,6-bisphosphate  (cytosol)
   Genes: SCANT_RS01030

2. D-Fructose-1,6-bisphosphate 1-phosphohydrolase, EC 3.1.3.11
   H2O + D-fructose-1,6-bisphosphate => Phosphate + D-fructose-6-phosphate  (cytosol)
   Genes: SCANT_RS01355

3. D-fructose-1,6-bisphosphate D-glyceraldehyde-3-phosphate-lyase (glycerone-phosphate-forming), EC 4.1.2.13
   D-fructose-1,6-bisphosphate <=> Glycerone-phosphate + Glyceraldehyde3-phosphate  (cytosol)
   Genes: SCANT_RS05035 and SCANT_RS03380

Subsystem: Methane metabolism